One subsystem of Path2Models BMID000000142427, a genome-scale metabolic model of Azotobacter vinelandii CA: 25 reactions and 21 genes.
The model assigns no subsystems; reactions are grouped by the KEGG pathway of their KEGG reaction, so a group may be only a fragment of its pathway. Arrows are two-way because the pipeline did not curate directions.

reaction | equation | compartment | EC | gene rule | PMID
S-adenosyl-L-methionine:3-(all-trans-octaprenyl)benzene-1,2-diol 2-O-methyltransferase | H(+) + 2-methoxy-6-(all-trans-octaprenyl)phenol + S-adenosyl-L-homocysteine <=> S-adenosyl-L-methionine + 3-(all-trans-octaprenyl)benzene-1,2-diol | intracellular | 2.1.1.222, 2.1.1.64 | AvCA_15760 | -
R04987 | 3-(all-trans-octaprenyl)benzene-1,2-diol + H2O + NADP(+) <=> H(+) + 2-octaprenylphenol + dioxygen + NADPH | intracellular | 1.14.13.- | AvCA_45430 | -
3-octaprenyl-4-hydroxybenzoate carboxy-lyase | H(+) + 4-hydroxy-3-octaprenylbenzoate <=> CO(2) + 2-octaprenylphenol | intracellular | 4.1.1.- | AvCA_08040 or AvCA_47400 | -
4-hydroxy-3-polyprenylbenzoate carboxy-lyase | H(+) + 4-Hydroxy-3-polyprenylbenzoate <=> CO(2) + 2-Polyprenylphenol | intracellular | 4.1.1.- | AvCA_08040 or AvCA_47400 | -
2-polyprenylphenol,NADPH:oxygen oxidoreductase (6-hydroxylating) | H2O + NADP(+) + 2-Polyprenyl-6-hydroxyphenol <=> H(+) + dioxygen + 2-Polyprenylphenol + NADPH | intracellular | - | AvCA_45430 | -
4-Hydroxyphenylpyruvate:oxygen oxidoreductase (hydroxylating,decarboxylating) | CO(2) + homogentisate <=> 3-(4-hydroxyphenyl)pyruvate + dioxygen | intracellular | 1.13.11.27 | AvCA_34750 or AvCA_38100 or AvCA_50170 | -
L-tyrosine:2-oxoglutarate aminotransferase | 2-oxoglutarate + L-tyrosine zwitterion <=> 3-(4-hydroxyphenyl)pyruvate + L-glutamate | intracellular | 2.6.1.1, 2.6.1.5, 2.6.1.57, 2.6.1.9 | AvCA_21440 or AvCA_12940 or AvCA_15840 or AvCA_20090 | -
R08775 | H2O + NADP(+) + 2-Polyprenyl-3-methyl-5-hydroxy-6-methoxy-1,4-benzoquinone <=> H(+) + dioxygen + NADPH + 2-Polyprenyl-3-methyl-6-methoxy-1,4-benzoquinone | intracellular | 1.14.13.- | AvCA_46070 | -
R08774 | S-adenosyl-L-homocysteine + 2-Polyprenyl-3-methyl-6-methoxy-1,4-benzoquinone <=> S-adenosyl-L-methionine + 2-Polyprenyl-6-methoxy-1,4-benzoquinone | intracellular | 2.1.1.201 | AvCA_45410 | -
R08773 | H2O + 2-Polyprenyl-6-methoxy-1,4-benzoquinone <=> dioxygen + 2-Polyprenyl-6-methoxyphenol | intracellular | 1.14.13.- | AvCA_47320 | -
S-adenosyl-L-methionine:3-polyprenylcatechol 1-O-methyltransferase | H(+) + S-adenosyl-L-homocysteine + 2-Polyprenyl-6-methoxyphenol <=> S-adenosyl-L-methionine + 2-Polyprenyl-6-hydroxyphenol | intracellular | 2.1.1.222 | AvCA_15760 | -
R08781 | S-adenosyl-L-homocysteine + Ubiquinone <=> S-adenosyl-L-methionine + 2-Polyprenyl-3-methyl-5-hydroxy-6-methoxy-1,4-benzoquinone | intracellular | 2.1.1.114, 2.1.1.64 | AvCA_15760 | -
R05614 | H(+) + S-adenosyl-L-homocysteine + Ubiquinone-8 <=> S-adenosyl-L-methionine + 5-hydroxy-6-methoxy-3-methyl-2-octaprenyl-1,4-benzoquinone | intracellular | 2.1.1.64 | AvCA_15760 | -
R06859 | H(+) + Phylloquinone + S-adenosyl-L-homocysteine <=> S-adenosyl-L-methionine + demethylphylloquinone | intracellular | 2.1.1.163 | AvCA_45410 | -
S-adenosyl-L-methione:demethylmenaquinone methyltransferase | H(+) + S-adenosyl-L-homocysteine + Menaquinone <=> S-adenosyl-L-methionine + 2-Demethylmenaquinone | intracellular | 2.1.1.163 | AvCA_45410 | -
methyltransferase | H(+) + S-adenosyl-L-homocysteine + 2-Octaprenyl-3-methyl-6-methoxy-1,4-benzoquinone <=> S-adenosyl-L-methionine + 6-methoxy-2-octaprenyl-1,4-benzoquinone | intracellular | 2.1.1.163, 2.1.1.201 | AvCA_45410 | -
R04989 | 2-methoxy-6-(all-trans-octaprenyl)phenol + dioxygen + NADPH <=> 6-methoxy-2-octaprenyl-1,4-benzoquinone + H2O + NADP(+) | intracellular | 1.14.13.- | AvCA_47320 | -
R04984 | H(+) + H2O + NADP(+) + 2-Hexaprenyl-3-methyl-5-hydroxy-6-methoxy-1,4-benzoquinone <=> H(+) + dioxygen + NADPH + 2-Hexaprenyl-3-methyl-6-methoxy-1,4-benzoquinone | intracellular | 1.14.13.- | AvCA_46070 | -
4-Hydroxybenzoyl-CoA hydrolase | H2O + 4-hydroxybenzoyl-CoA(4-) <=> H(+) + CoA + 4-hydroxybenzoate | intracellular | 3.1.2.23 | AvCA_14220 or AvCA_36680 | -
chorismate pyruvate-lyase (4-hydroxybenzoate-forming) | 4-hydroxybenzoate + pyruvate <=> chorismate(2-) | intracellular | 4.1.3.40 | AvCA_48500 | -
chorismate hydroxymutase | chorismate(2-) <=> isochorismate(2-) | intracellular | 5.4.4.2, 5.4.99.6 | AvCA_21220 | -
Polyisopentenylpyrolinate:4-hydroxybenzoate nonaprenyltransferase | H(+) + diphosphate(3-) + 4-Hydroxy-3-polyprenylbenzoate <=> 4-hydroxybenzoate + all-trans-Polyprenyl diphosphate | intracellular | 2.5.1.-, 2.5.1.39 | AvCA_48510 | -
all-trans-octaprenyl-diphosphate:4-hydroxybenzoate 3-octaprenyltransferase | 4-hydroxybenzoate + all-trans-Octaprenyl diphosphate <=> diphosphate(3-) + 4-hydroxy-3-octaprenylbenzoate | intracellular | 2.5.1.-, 2.5.1.39 | AvCA_48510 | -
NADH:menaquinone oxidoreductase | H(+) + NADH(2-) + Menaquinone <=> NAD(+) + Menaquinol | intracellular | 1.6.5.2 | AvCA_20800 or AvCA_35820 | -
NADH:phylloquinone oxidoreductase | H(+) + NADH(2-) + Phylloquinone <=> phyllohydroquinone + NAD(+) | intracellular | 1.6.5.2 | AvCA_20800 or AvCA_35820 | -

Subsystem: Ubiquinone and other terpenoid-quinone biosynthesis